Gut microbiome atlas model msp_1188: Reactions with no subsystem (part 2 of 2)
Organism: Ruminococcaceae bacterium CIM:MAG 577 (metagenomic species pangenome msp_1188)
279 reactions.

reaction | equation | compartment | EC | gene rule | PMID
rxn07199: thiol-containing-reductant:hydroperoxide oxidoreductase | 2 RSH + ROOH <=> H2O + ROH + R-S-S-R | cytosol | 1.11.1.15 | - | -
rxn05978: D-Amino-acid:oxygen oxidoreductase (deaminating) | H2O + O2 + H+ + D-Amino acid => NH3 + H2O2 + 2-Oxo acid | cytosol | 1.4.3.3 | - | -
rxn05778 | NADH + NH3 + 2-Oxo acid => H2O + NAD + alpha-Amino acid | cytosol | 1.4.1.1, 1.4.1.2, 1.4.1.3, 1.4.1.4, 1.4.1.5, 1.4.1.7, 1.4.1.8, 1.4.1.9, 1.4.1.10, 1.4.1.12, 1.4.1.15, 1.4.1.19, 1.4.1.20 | - | -
rxn07053 | H2O + O2 + H+ + alpha-Amino acid => NH3 + H2O2 + 2-Oxo acid | cytosol | 1.4.3.1, 1.4.3.2, 1.4.3.3, 1.4.3.7, 1.4.3.11 | - | -
rxn05779 | NADPH + NH3 + 2-Oxo acid => H2O + NADP + alpha-Amino acid | cytosol | 1.4.1.1, 1.4.1.2, 1.4.1.3, 1.4.1.4, 1.4.1.5, 1.4.1.7, 1.4.1.8, 1.4.1.9, 1.4.1.10, 1.4.1.12, 1.4.1.15, 1.4.1.19, 1.4.1.20 | - | -
rxn05990: triacylglycerol acylhydrolase | H2O + Triglyceride => Carboxylic acid + H+ + 1,2-Diacyl-sn-glycerol | cytosol | 3.1.1.3, 3.1.1.34, 3.1.1.79 | - | -
rxn06218: 1,2-Diacyl-sn-glycerol acylhydrolase | H2O + 1,2-Diacyl-sn-glycerol => Carboxylic acid + H+ + 2-Glyceride | cytosol | 3.1.1.3 | - | -
rxn06108: NADH:ubiquinone oxidoreductase | NADH + H+ + Q => NAD + QH2 | cytosol | 1.6.5.3 | - | -
rxn06182: Protein-tyrosine-phosphate phosphohydrolase | H2O + Protein tyrosine phosphate => Phosphate + H+ + Protein tyrosine | cytosol | 3.1.3.48 | - | -
rxn06285 | S-Adenosyl-L-methionine + DNA adenine => S-Adenosyl-homocysteine + H+ + DNA 6-methylaminopurine | cytosol | 2.1.1.72 | - | -
rxn09557: uroporphyrinogen methyltransferase | 2 S-Adenosyl-L-methionine + UroporphyrinogenIII <=> 2 S-Adenosyl-homocysteine + 4 H+ + Sirohydrochlorin | cytosol | 2.1.1.107 | - | -
rxn12221: sirohydrochlorin ferrochelatase | Fe2+ + Sirohydrochlorin <=> 2 H+ + Siroheme | cytosol | - | - | -
rxn06298: tRNA-uridine uracilmutase | tRNA uridine => tRNA pseudouridine | cytosol | 5.4.99.12 | - | -
rxn06347: (3R)-3-Hydroxyacyl-CoA hydro-lyase | (R)-3-Hydroxyacyl-CoA <=> H2O + cis-2,3-Dehydroacyl-CoA | cytosol | 4.2.1.17 | - | -
rxn06381: ADP-D-ribosyl-[dinitrogen reductase] ADPribosylhydrolase | H2O + ADP-D-ribosyl-[dinitrogen reductase] <=> ADP-D-ribose + [Dinitrogen reductase] | cytosol | 3.2.2.24 | - | -
rxn06400: GDP-L-fucose:1,4-beta-D-galactosyl-N-acetyl-D-glucosaminyl-R | GDP-L-fucose + 1,4-beta-Galactosyl-N-acetyl-D-glucosaminyl-R <=> GDP + 1,4-beta-D-Galactosyl-(alpha-1,3-L-fucosyl)-N-acetyl-D-glucosaminyl- R | cytosol | 2.4.1.152 | - | -
rxn06485: tRNA-guanine:queuine tRNA-ribosyltransferase | Base Q + tRNA guanine => H+ + Guanine + tRNA queuine | cytosol | 2.4.2.29 | - | -
rxn06500: (S)-2-haloacid halidohydrolase | H2O + (S)-2-Haloacid <=> 2 H+ + Halide + (R)-2-Hydroxyacid | cytosol | 3.8.1.2, 3.8.1.10 | - | -
rxn06525: NADH:protein-disulfide oxidoreductase | NAD + Protein dithiol => NADH + H+ + Protein disulfide | cytosol | 1.8.1.8 | - | -
rxn06526: NADPH:protein-disulfide oxidoreductase | NADP + Protein dithiol <=> NADPH + H+ + Protein disulfide | cytosol | 1.8.1.8 | - | -
rxn06581: GDP-L-fucose:beta-D-galactosyl-R 2-fucosyltransferase | GDP-L-fucose + beta-D-Galactosyl-R <=> GDP + alpha-L-Fucosyl-1,2-beta-D-galactosyl-R | cytosol | 2.4.1.69 | - | -
rxn06584: S-(2-Hydroxyacyl)glutathione hydrolase | H2O + S-(2-Hydroxyacyl)glutathione => GSH + 2-Hydroxy carboxylate | cytosol | 3.1.2.6 | - | -
rxn06624: Aminoacyl-tRNA aminoacylhydrolase | H2O + N-Substituted aminoacyl-tRNA => H+ + tRNA + N-Substituted amino acid | cytosol | 3.1.1.29 | - | -
rxn06701: Digalactosyl-diacylglycerol galactohydrolase | H2O + DGDG => Galactose + MGDG | cytosol | 3.2.1.22 | - | -
rxn06751: D-Galactosyl-N-acetyl-D-galactosaminyl-(N-acetylneuraminyl)-D- | H2O + GM1 => Galactose + GM2 | cytosol | 3.2.1.23 | - | -
rxn06768: Formate acetyltransferase-glycine | S-Adenosyl-L-methionine + Dihydroflavodoxin + [Formate C-acetyltransferase]-glycine <=> L-Methionine + 5'-Deoxyadenosine + Flavodoxin semiquinone + [Formate C-acetyltransferase]-glycin-2-yl radical | cytosol | 1.97.1.4 | - | -
rxn07437: L-methionine:thioredoxin-disulfide S-oxidoreductase | H2O + L-Methionine + trdox <=> trdrd + L-Methionine (S)-S-oxide | cytosol | 1.8.4.11, 1.8.4.13 | - | -
rxn05733: cysteine synthase (Thiosulfate) | H2S2O3 + O-Acetyl-L-serine + trdrd => Acetate + Sulfite + L-Cysteine + trdox | cytosol | 4.2.99.8, 2.5.1.47, 2.5.1.49 | - | -
rxn09631: thiazole phosphate synthesis (xylulose 5-phosphate), yeast-specific | Glycine + H+ + L-Cysteine + D-Xylulose5-phosphate + O-Acetyl-L-homoserine => 3 H2O + CO2 + NH3 + Pyruvate + Acetate + GABA + 4-Methyl-5--2-phosphoethyl-thiazole | cytosol | - | - | -
rxn06595: peptide-L-methionine:thioredoxin-disulfide S-oxidoreductase | H2O + trdox + Peptide-L-methionine <=> trdrd + Peptide-L-methionine (S)-S-oxide | cytosol | 1.8.4.11 | - | -
rxn06641: 2'-Deoxyribonucleoside diphosphate:oxidized-thioredoxin | trdrd + Ribonucleoside diphosphate => H2O + 2'-Deoxyribonucleoside diphosphate + trdox | cytosol | 1.17.4.1 | - | -
rxn07438: peptide-methionine:thioredoxin-disulfide S-oxidoreductase | H2O + trdox + Peptide-L-methionine <=> trdrd + Peptide-L-methionine (R)-S-oxide | cytosol | 1.8.4.12 | - | -
rxn06648: 2'-Deoxyribonucleoside triphosphate:oxydized-thioredoxin | Ribonucleoside triphosphate + trdrd => H2O + 2'-Deoxyribonucleoside triphosphate + trdox | cytosol | 1.17.4.2 | - | -
rxn06823: Cyanoglycoside glucohydrolase | H2O + Cyanoglycoside => D-Glucose + Cyanohydrin | cytosol | 3.2.1.21 | - | -
rxn06889 | cis-3-Chloro-2-propene-1-ol => 2 H+ + cis-3-Chloroallyl aldehyde | cytosol | 1.1.1.1 | - | -
rxn06958: rubredoxin:superoxide oxidoreductase | 2 H+ + O2- + Reduced rubredoxin <=> H2O2 + Oxidized rubredoxin | cytosol | 1.15.1.2 | - | -
rxn07056 | H2O + Amide => NH3 + Carboxylic acid | cytosol | 3.5.1.1, 3.5.1.2, 3.5.1.3, 3.5.1.4, 3.5.1.5, 3.5.1.6, 3.5.1.12, 3.5.1.19, 3.5.1.20, 3.5.1.29, 3.5.1.30, 3.5.1.35, 3.5.1.38, 3.5.1.42, 3.5.1.43, 3.5.1.44 | - | -
rxn07059 | NH3 + Amide => H2O + H+ + Amidines | cytosol | 3.5.3.5, 3.5.3.6, 3.5.3.9, 3.5.3.12, 3.5.3.13 | - | -
rxn07174: 1-Phosphatidyl-1D-myo-inositol 3,4-bisphosphate 3-phosphohydrolase | H2O + 1-Phosphatidyl-1D-myo-inositol 3,4-bisphosphate => Phosphate + H+ + Phosphatidylinositol 4-phosphate | cytosol | 3.1.3.64 | - | -
rxn07987: 3-oxoacyl-[acyl-carrier-protein] reductase (n-C12:1) | NADPH + H+ + 3-oxo-cis-dodec-5-enoyl-[acyl-carrier protein] => NADP + (R)-3-hydroxy-cis-dodec-5-enoyl-[acyl-carrier protein] | cytosol | 1.1.1.100 | - | -
rxn07989: 3-oxoacyl-[acyl-carrier-protein] reductase (n-C14:1) | NADPH + H+ + 3-oxo-cis-myristol-7-eoyl-[acyl-carrier protein] => NADP + (R)-3-hydroxy-cis-myristol-7-eoyl-[acyl-carrier protein] | cytosol | 1.1.1.100 | - | -
rxn07991: 3-oxoacyl-[acyl-carrier-protein] reductase (n-C16:1) | NADPH + H+ + 3-oxo-cis-palm-9-eoyl-[acyl-carrier protein] => NADP + (R)-3-hydroxy-cis-palm-9-eoyl-[acyl-carrier protein] | cytosol | 1.1.1.100 | - | -
rxn07992: 3-oxoacyl-[acyl-carrier-protein] reductase (n-C18:0) | NADPH + H+ + 3-Oxooctadecanoyl-[acyl-carrier protein] => NADP + R-3-Hydroxyoctadecanoyl-acyl-carrierprotein- | cytosol | 1.1.1.100 | - | -
rxn07993: 3-oxoacyl-[acyl-carrier-protein] reductase (n-C18:1) | NADPH + H+ + 3-oxo-cis-vacc-11-enoyl-[acyl-carrier protein] => NADP + (R)-3-hydroxy-cis-vacc-11-enoyl-[acyl-carrier protein] | cytosol | 1.1.1.100 | - | -
rxn07994: 3-oxoacyl-[acyl-carrier-protein] reductase (n-C4:0) | NADPH + H+ + Acetoacetyl-ACP => NADP + (R)-3-Hydroxyacyl-[acyl-carrier protein] | cytosol | 1.1.1.100 | - | -
rxn08294: diacylglycerol kinase (n-C12:0) | ATP + 1,2-Diacyl-sn-glycerol didodecanoyl => ADP + 1,2-didodecanoyl-sn-glycerol 3-phosphate | cytosol | 2.7.1.107 | - | -
rxn08295: diacylglycerol kinase (n-C14:0) | ATP + 1,2-Diacyl-sn-glycerol ditetradecanoyl => ADP + 1,2-ditetradecanoyl-sn-glycerol 3-phosphate | cytosol | 2.7.1.107 | - | -
rxn08296: diacylglycerol kinase (n-C14:1) | ATP + 1,2-Diacyl-sn-glycerol ditetradec-7-enoyl => ADP + 1,2-ditetradec-7-enoyl-sn-glycerol 3-phosphate | cytosol | 2.7.1.107 | - | -
rxn08085: 1-tetradec-7-enoyl-sn-glycerol 3-phosphate O-acyltransferase (n-C14:1) | Tetradecenoyl-ACP + 1-tetradec-7-enoyl-sn-glycerol 3-phosphate <=> ACP + 1,2-ditetradec-7-enoyl-sn-glycerol 3-phosphate | cytosol | 2.3.1.51 | - | -
rxn08089: 1-octadec-7-enoyl-sn-glycerol 3-phosphate O-acyltransferase (n-C18:1) | Octadecenoyl-ACP + 1-octadec-11-enoyl-sn-glycerol 3-phosphate <=> ACP + 1,2-dioctadec-11-enoyl-sn-glycerol 3-phosphate | cytosol | 2.3.1.51 | - | -
rxn08548: glycerol-3-phosphate acyltransferase (C14:1) | Glycerol-3-phosphate + Tetradecenoyl-ACP <=> ACP + 1-tetradec-7-enoyl-sn-glycerol 3-phosphate | cytosol | 2.3.1.15 | - | -
rxn08552: glycerol-3-phosphate acyltransferase (C18:1) | Glycerol-3-phosphate + Octadecenoyl-ACP <=> ACP + 1-octadec-11-enoyl-sn-glycerol 3-phosphate | cytosol | 2.3.1.15 | - | -
rxn08297: diacylglycerol kinase (n-C16:0) | ATP + 1,2-Diacyl-sn-glycerol dihexadecanoyl => ADP + 1,2-dihexadecanoyl-sn-glycerol 3-phosphate | cytosol | 2.7.1.107 | - | -
rxn08298: diacylglycerol kinase (n-C16:1) | ATP + 1,2-Diacyl-sn-glycerol dihexadec-9-enoyl => ADP + 1,2-dihexadec-9-enoyl-sn-glycerol 3-phosphate | cytosol | 2.7.1.107 | - | -
rxn08299: diacylglycerol kinase (n-C18:0) | ATP + 1,2-Diacyl-sn-glycerol dioctadecanoyl => ADP + 1,2-dioctadecanoyl-sn-glycerol 3-phosphate | cytosol | 2.7.1.107 | - | -
rxn08300: diacylglycerol kinase (n-C18:1) | ATP + 1,2-Diacyl-sn-glycerol dioctadec-11-enoyl => ADP + 1,2-dioctadec-11-enoyl-sn-glycerol 3-phosphate | cytosol | 2.7.1.107 | - | -
rxn08413: 3-hydroxyacyl-CoA dehydratase (3-hydroxyoctadecanoyl-CoA) | H2O + (2E)-Octadecenoyl-CoA => (S)-3-Hydroxyoctadecanoyl-CoA | cytosol | 4.2.1.17 | - | -
rxn08546: glycerol-3-phosphate acyltransferase (C12:0) | Glycerol-3-phosphate + Dodecanoyl-ACP => ACP + 1-dodecanoyl-sn-glycerol 3-phosphate | cytosol | 2.3.1.15 | - | -
rxn08083: 1-tetradecanoyl-sn-glycerol 3-phosphate O-acyltransferase (n-C12:0) | Dodecanoyl-ACP + 1-dodecanoyl-sn-glycerol 3-phosphate => ACP + 1,2-didodecanoyl-sn-glycerol 3-phosphate | cytosol | 2.3.1.51 | - | -
rxn08547: glycerol-3-phosphate acyltransferase (C14:0) | Glycerol-3-phosphate + Myristoyl-ACP => ACP + 1-tetradecanoyl-sn-glycerol 3-phosphate | cytosol | 2.3.1.15 | - | -
rxn08084: 1-tetradecanoyl-sn-glycerol 3-phosphate O-acyltransferase (n-C14:0) | Myristoyl-ACP + 1-tetradecanoyl-sn-glycerol 3-phosphate => ACP + 1,2-ditetradecanoyl-sn-glycerol 3-phosphate | cytosol | 2.3.1.51 | - | -
rxn10212: myristoyl-1-acylglycerol-3-phosphate O-acyltransferase | Myristoyl-CoA + 1-tetradecanoyl-sn-glycerol 3-phosphate => CoA + 1,2-ditetradecanoyl-sn-glycerol 3-phosphate | cytosol | 2.3.1.51 | - | -
rxn08549: glycerol-3-phosphate acyltransferase (C16:0) | Glycerol-3-phosphate + Palmitoyl-ACP => ACP + 1-hexadecanoyl-sn-glycerol 3-phosphate | cytosol | 2.3.1.15 | - | -
rxn08086: 1-hexadecanoyl-sn-glycerol 3-phosphate O-acyltransferase (n-C16:0) | Palmitoyl-ACP + 1-hexadecanoyl-sn-glycerol 3-phosphate => ACP + 1,2-dihexadecanoyl-sn-glycerol 3-phosphate | cytosol | 2.3.1.51 | - | -
rxn10211: palmitoyl-1-acylglycerol-3-phosphate O-acyltransferase | Palmitoyl-CoA + 1-hexadecanoyl-sn-glycerol 3-phosphate => CoA + 1,2-dihexadecanoyl-sn-glycerol 3-phosphate | cytosol | 2.3.1.51 | - | -
rxn08550: glycerol-3-phosphate acyltransferase (C16:1) | Glycerol-3-phosphate + Hexadecenoyl-ACP => ACP + 1-hexadec-9-enoyl-sn-glycerol 3-phosphate | cytosol | 2.3.1.15 | - | -
rxn08087: 1-hexadec-7-enoyl-sn-glycerol 3-phosphate O-acyltransferase (n-C16:1) | Hexadecenoyl-ACP + 1-hexadec-9-enoyl-sn-glycerol 3-phosphate => ACP + 1,2-dihexadec-9-enoyl-sn-glycerol 3-phosphate | cytosol | 2.3.1.51 | - | -
rxn08551: glycerol-3-phosphate acyltransferase (C18:0) | Glycerol-3-phosphate + Octadecanoyl-ACP => ACP + 1-octadecanoyl-sn-glycerol 3-phosphate | cytosol | 2.3.1.15 | - | -
rxn08088: 1-octadecanoyl-sn-glycerol 3-phosphate O-acyltransferase (n-C18:0) | Octadecanoyl-ACP + 1-octadecanoyl-sn-glycerol 3-phosphate => ACP + 1,2-dioctadecanoyl-sn-glycerol 3-phosphate | cytosol | 2.3.1.51 | - | -
rxn10213: stearoyl-1-acylglycerol-3-phosphate O-acyltransferase | strcoa + 1-octadecanoyl-sn-glycerol 3-phosphate => CoA + 1,2-dioctadecanoyl-sn-glycerol 3-phosphate | cytosol | 2.3.1.51 | - | -
rxn08926: murein L,D-carboxypeptidase (murein5px4p) (periplasm) | H2O + two disacharide linked murein units, pentapeptide crosslinked tetrapeptide (A2pm->D-ala) (middle of chain) <=> Ala-Ala + two disacharide linked murein units, tripeptide crosslinked tetrapeptide (A2pm->D-ala) (middle of chain) | cytosol | 3.4.17.13 | - | -
rxn08928: murein L,D-carboxypeptidase (murein5p5p) (periplasm) | H2O + two linked disacharide pentapeptide murein units (uncrosslinked, middle of chain) <=> Ala-Ala + two linked disacharide pentapeptide and tripeptide murein units (uncrosslinked, middle of chain) | cytosol | 3.4.17.13 | - | -
rxn08930: murein L,D-carboxypeptidase (murein5px3p) (periplasm) | H2O + two disacharide linked murein units, pentapeptide corsslinked tripeptide (A2pm->A2pm) (middle of chain) <=> Ala-Ala + two disacharide linked murein units, tripeptide crosslinked tripeptide (A2pm->A2pm) (middle of chain) | cytosol | 3.4.17.13 | - | -
rxn09010: 5'-nucleotidase (dIMP) | H2O + dIMP => Phosphate + H+ + Deoxyinosine | cytosol | 3.1.3.5 | - | -
rxn09016: Nucleoside triphosphate tripolyhydrolase | H2O + GTP => H+ + Guanosine + Triphosphate | cytosol | 3.1.5.1 | - | -
rxn00104: ATP:polyphosphate phosphotransferase | ADP + H+ + Triphosphate => ATP + PPi | cytosol | 2.7.4.1 | - | -
rxn09176: polyphosphate kinase | ATP + Phosphate + H+ <=> ADP + PPi | cytosol | 2.7.4.1 | - | -
rxn09341: UDP-N-acetyl-D-glucosamine pyrophosphohydrolase (periplasm) | H2O + UDP-N-acetylglucosamine => UMP + N-Acetyl-D-glucosamine1-phosphate | cytosol | 3.6.1.45 | - | -
rxn09348: UDPgalactose pyrophosphohydrolase | H2O + UDP-galactose => UMP + D-Galactose 1-phosphate | cytosol | 3.6.1.45 | - | -
rxn09355: UDP-D-glucuronate pyrophosphohydrolase (periplasm) | H2O + UDPglucuronate => UMP + D-Glucuronate 1-phosphate | cytosol | 3.6.1.45 | - | -
rxn09399: 1,4-alpha-glucan branching enzyme | Amylose <=> Glycogen | cytosol | 2.4.1.18 | - | -
rxn05740: cpd00155 phosphorylase | Phosphate + H+ + Glycogen <=> Glucose-1-phosphate + glycogen(n-1) | cytosol | 2.4.1.1 | - | -
rxn10363: glycogen phosphorylase | Phosphate + H+ + branching glycogen <=> Glucose-1-phosphate + glycogen(n-1)branch | cytosol | 2.4.1.1 | - | -
rxn08615: glycogen synthase (ADPGlc) | ADPglucose + glycogen(n-1) <=> ADP + Glycogen | cytosol | 2.4.1.21 | - | -
rxn08605: 1,4-alpha-glucan branching enzyme (glycogen -> bglycogen) | Glycogen <=> branching glycogen | cytosol | 2.4.1.18 | - | -
rxn09398: glycogen synthase (UDPGlc) | UDP-glucose + glycogen(n-1) <=> UDP + Glycogen | cytosol | 2.4.1.11 | - | -
rxn09473: 3-hydroxyacyl-CoA dehydratase (3-hydroxyhexacosyl-CoA), peroxisomal | H2O + trans-Hexacos-2-enoyl-CoA <=> (S)-3-Hydroxyhexacosyl-CoA | cytosol | 4.2.1.17 | - | -
rxn09507: Glycolipid 1,3-alpha-D-mannosyltransferase, Golgi apparatus | GDP-mannose + Man-beta1->4GlcNAc-beta1->4GlcNAc-PP-Dol <=> GDP + alpha-D-mannosyl-beta-D-mannosyl-diacylchitobiosyldiphosphodolichol | cytosol | 2.4.1.132 | - | -
rxn09523: NADH dehydrogenase, mitochondrial | NADH + H+ + Ubiquinone-6 => NAD + Ubiquinol-6 | cytosol | 1.6.99.3 | - | -
rxn09633: 4-amino-5-hydroxymethyl-2-methylpyrimidine synthetase | AIR => Phosphate + Glycolaldehyde + Toxopyrimidine | cytosol | - | - | -
rxn09888: cytosine 5-methyltransferase | S-Adenosyl-L-methionine + Cytosine => S-Adenosyl-homocysteine + H+ + 5-Methylcytosine | cytosol | 2.1.1.37 | - | -
rxn09952: alpha-amylase | Starch <=> Dextrin | cytosol | 3.2.1.1 | - | -
rxn09995: xylan 1,4-beta-xylosidase | H2O + 1,4-beta-D-Xylan <=> Xylose | cytosol | 3.2.1.37 | - | -
rxn10054: dCMP deaminase (CMP) | H2O + CMP + H+ => NH3 + UMP | cytosol | 3.5.4.12 | - | -
rxn10056: NAD kinase (GTP) | NAD + GTP => NADP + GDP | cytosol | 2.7.1.23 | - | -
rxn10058: NAD kinase (dGTP) | NAD + dGTP => NADP + dGDP | cytosol | 2.7.1.23 | - | -
rxn10060: NAD kinase (dTTP) | NAD + TTP => NADP + dTDP | cytosol | 2.7.1.23 | - | -
rxn10091: cob(I)alamin adenosyltransferase | H2O + ATP + Cbl <=> Phosphate + PPi + Calomide | cytosol | 2.5.1.17 | - | -
rxn10192: CDP-glycerol:poly(glycerophosphate) glycerophosphotransferase | 45 CDPglycerol + N-Acetyl-beta-D-mannosaminyl-1,4-N-acetyl-D- glucosaminyldiphosphoundecaprenol => 45 CMP + Prenol-45n teichoic acid | cytosol | 2.7.8.12 | - | -
rxn10202: palmitoyl-glycerol-3-phosphate O-acyltransferase | Glycerol-3-phosphate + Palmitoyl-CoA => CoA + 1-hexadecanoyl-sn-glycerol 3-phosphate | cytosol | 2.3.1.15 | - | -
rxn10203: myristoyl-glycerol-3-phosphate O-acyltransferase | Glycerol-3-phosphate + Myristoyl-CoA => CoA + 1-tetradecanoyl-sn-glycerol 3-phosphate | cytosol | 2.3.1.15 | - | -
rxn10205: isoheptadecanoyl-glycerol-3-phosphate O-acyltransferase | Glycerol-3-phosphate + fa11coa => CoA + 1-isoheptadecanoyl-sn-glycerol 3-phosphate | cytosol | 2.3.1.15 | - | -
rxn10214: isoheptadecanoyl-1-acylglycerol-3-phosphate O-acyltransferase | fa11coa + 1-isoheptadecanoyl-sn-glycerol 3-phosphate => CoA + 1,2-diisoheptadecanoyl-sn-glycerol 3-phosphate | cytosol | 2.3.1.51 | - | -
rxn10206: anteisoheptadecanoyl-glycerol-3-phosphate O-acyltransferase | Glycerol-3-phosphate + fa12coa => CoA + 1-anteisoheptadecanoyl-sn-glycerol 3-phosphate | cytosol | 2.3.1.15 | - | -
rxn10215: anteisoheptadecanoyl-1-acylglycerol-3-phosphate O-acyltransferase | fa12coa + 1-anteisoheptadecanoyl-sn-glycerol 3-phosphate => CoA + 1,2-dianteisoheptadecanoyl-sn-glycerol 3-phosphate | cytosol | 2.3.1.51 | - | -
rxn10207: isotetradecanoyl-glycerol-3-phosphate O-acyltransferase | Glycerol-3-phosphate + fa1coa => CoA + 1-isotetradecanoyl-sn-glycerol 3-phosphate | cytosol | 2.3.1.15 | - | -
rxn10216: isotetradecanoyl-1-acylglycerol-3-phosphate O-acyltransferase | fa1coa + 1-isotetradecanoyl-sn-glycerol 3-phosphate => CoA + 1,2-diisotetradecanoyl-sn-glycerol 3-phosphate | cytosol | 2.3.1.51 | - | -
rxn10208: isopentadecanoyl-glycerol-3-phosphate O-acyltransferase | Glycerol-3-phosphate + fa3coa => CoA + 1-isopentadecanoyl-sn-glycerol 3-phosphate | cytosol | 2.3.1.15 | - | -
rxn10217: isopentadecanoyl-1-acylglycerol-3-phosphate O-acyltransferase | fa3coa + 1-isopentadecanoyl-sn-glycerol 3-phosphate => CoA + 1,2-diisopentadecanoyl-sn-glycerol 3-phosphate | cytosol | 2.3.1.51 | - | -
rxn10209: anteisopentadecanoyl-glycerol-3-phosphate O-acyltransferase | Glycerol-3-phosphate + fa4coa => CoA + 1-anteisopentadecanoyl-sn-glycerol 3-phosphate | cytosol | 2.3.1.15 | - | -
rxn10218: anteisopentadecanoyl-1-acylglycerol-3-phosphate O-acyltransferase | fa4coa + 1-anteisopentadecanoyl-sn-glycerol 3-phosphate => CoA + 1,2-dianteisopentadecanoyl-sn-glycerol 3-phosphate | cytosol | 2.3.1.51 | - | -
rxn10210: isohexadecanoyl-glycerol-3-phosphate O-acyltransferase | Glycerol-3-phosphate + fa6coa => CoA + 1-isohexadecanoyl-sn-glycerol 3-phosphate | cytosol | 2.3.1.15 | - | -
rxn10219: isohexadecanoyl-1-acylglycerol-3-phosphate O-acyltransferase | fa6coa + 1-isohexadecanoyl-sn-glycerol 3-phosphate => CoA + 1,2-diisohexadecanoyl-sn-glycerol 3-phosphate | cytosol | 2.3.1.51 | - | -
rxn10253: isoheptadecanoyl-Diacylglycerol kinase | ATP + 1,2-Diisoheptadecanoyl-sn-glycerol => ADP + 1,2-diisoheptadecanoyl-sn-glycerol 3-phosphate | cytosol | 2.7.1.107 | - | -
rxn10254: anteisoheptadecanoyl-Diacylglycerol kinase | ATP + 1,2-Dianteisoheptadecanoyl-sn-glycerol => ADP + 1,2-dianteisoheptadecanoyl-sn-glycerol 3-phosphate | cytosol | 2.7.1.107 | - | -
rxn10255: isotetradecanoyl-Diacylglycerol kinase | ATP + 1,2-Diisotetradecanoyl-sn-glycerol => ADP + 1,2-diisotetradecanoyl-sn-glycerol 3-phosphate | cytosol | 2.7.1.107 | - | -
rxn10256: isopentadecanoyl-Diacylglycerol kinase | ATP + 1,2-Diisopentadecanoyl-sn-glycerol => ADP + 1,2-diisopentadecanoyl-sn-glycerol 3-phosphate | cytosol | 2.7.1.107 | - | -
rxn10257: anteisopentadecanoyl-Diacylglycerol kinase | ATP + 1,2-Dianteisopentadecanoyl-sn-glycerol => ADP + 1,2-dianteisopentadecanoyl-sn-glycerol 3-phosphate | cytosol | 2.7.1.107 | - | -
rxn10258: isohexadecanoyl-Diacylglycerol kinase | ATP + 1,2-Diisohexadecanoyl-sn-glycerol => ADP + 1,2-diisohexadecanoyl-sn-glycerol 3-phosphate | cytosol | 2.7.1.107 | - | -
rxn10289: palmitoyl-lipoteichoic acid synthesis (n=24), linked, unsubstituted | 24 CDPglycerol + Diglucosyl-1,2 dipalmitoylglycerol => 24 CMP + Palmitoyllipoteichoic acid (n=24), linked, unsubstituted | cytosol | 2.7.8.12 | - | -
rxn10290: myristoyl-lipoteichoic acid synthesis (n=24), linked, unsubstituted | 24 CDPglycerol + Diglucosyl-1,2 dimyristoylglycerol => 24 CMP + Myristoyllipoteichoic acid (n=24), linked, unsubstituted | cytosol | 2.7.8.12 | - | -
rxn10291: stearoyl-lipoteichoic acid synthesis (n=24), linked, unsubstituted | 24 CDPglycerol + Diglucosyl-1,2 distearoylglycerol => 24 CMP + Stearoyllipoteichoic acid (n=24), linked, unsubstituted | cytosol | 2.7.8.12 | - | -
rxn10292: isoheptadecanoyl-lipoteichoic acid synthesis (n=24), linked, unsubstituted | 24 CDPglycerol + Diglucosyl-1,2 diisoheptadecanoylglycerol => 24 CMP + Isoheptadecanoyllipoteichoic acid (n=24), linked, unsubstituted | cytosol | 2.7.8.12 | - | -
rxn10293: anteisoheptadecanoyl-lipoteichoic acid synthesis (n=24), linked, unsubstituted | 24 CDPglycerol + Diglucosyl-1,2 dianteisoheptadecanoylglycerol => 24 CMP + Anteisoheptadecanoyllipoteichoic acid (n=24), linked, unsubstituted | cytosol | 2.7.8.12 | - | -
rxn10294: isotetradecanoyl-lipoteichoic acid synthesis (n=24), linked, unsubstituted | 24 CDPglycerol + Diglucosyl-1,2 diisotetradecanoylglycerol => 24 CMP + Isotetradecanoyllipoteichoic acid (n=24), linked, unsubstituted | cytosol | 2.7.8.12 | - | -
rxn10295: isopentadecanoyl-lipoteichoic acid synthesis (n=24), linked, unsubstituted | 24 CDPglycerol + Diglucosyl-1,2 diisopentadecanoylglycerol => 24 CMP + Isopentadecanoyllipoteichoic acid (n=24), linked, unsubstituted | cytosol | 2.7.8.12 | - | -
rxn10296: anteisopentadecanoyl-lipoteichoic acid synthesis (n=24), linked, unsubstituted | 24 CDPglycerol + Diglucosyl-1,2 dianteisopentadecanoylglycerol => 24 CMP + Anteisopentadecanoyllipoteichoic acid (n=24), linked, unsubstituted | cytosol | 2.7.8.12 | - | -
rxn10297: isohexadecanoyl-lipoteichoic acid synthesis (n=24), linked, unsubstituted | 24 CDPglycerol + Diglucosyl-1,2 diisohexadecanoylglycerol => 24 CMP + Isohexadecanoyllipoteichoic acid (n=24), linked, unsubstituted | cytosol | 2.7.8.12 | - | -
rxn11511 | H2O + Fructoselysine 6-phosphate <=> L-Lysine + D-glucose-6-phosphate | cytosol | 3.5.-.- | - | -
rxn08857: Lysyl-tRNA synthetase | ATP + L-Lysine + H+ + tRNA(Lys) => PPi + AMP + L-Lysine-tRNA (Lys) | cytosol | 6.1.1.6 | - | -
rxn11550: S-Adenosyl-L-methionine:tRNA (guanine-N7-)-methyltransferase | S-Adenosyl-L-methionine + tRNA guanine => S-Adenosyl-homocysteine + tRNA containing N7-methylguanine | cytosol | 2.1.1.33 | - | -
rxn11599 | H2O + Penicillin G => H+ + Benzylpenicilloic acid | cytosol | 3.5.2.6 | - | -
rxn11663: 4-(phosphonooxy)threonine:NAD oxidoreductase | NAD + 4-(Phosphonooxy)-threonine <=> NADH + CO2 + 3-Amino-2-oxopropyl phosphate | cytosol | 1.1.1.262 | - | -
rxn12218: ferrochelatase | Fe2+ + Protoporphyrin <=> Heme + 2 H+ | cytosol | - | - | -
rxn12778: adenine phosphoribosyltransferase | PPi + AICAR <=> PRPP + C04051 | cytosol | 2.4.2.7 | - | -
rxn13420: 3-Hydroxybutyryl-CoA-hydratase | H2O + Crotonyl-CoA <=> 3-Hydroxybutyryl-CoA | cytosol | - | - | -
rxn13421: 3-Hydroxybutyryl-CoA-reductase | NAD + 3-Hydroxybutyryl-CoA <=> NADH + H+ + Acetoacetyl-CoA | cytosol | - | - | -
rxn13705: ferredoxin-NADP reductase | NADP + H+ + ferrodoxin (reduced form 4:2) <=> NADPH + ferrodoxin (oxidized form 4:2) | cytosol | 1.18.1.2 | - | -
rxn13728: NADH dehydrogenase (methylmenaquinone7 & no proton) | NADH + H+ + methylmenaquinone 7 => NAD + methymenaquinol 7 | cytosol | 1.6.99.3 | - | -
rxn13906: Spermidine dehydrogenase | 4-Aminobutanal + 1,3-Propanediamine + FADH2 => H2O + FAD + Spermidine | cytosol | - | - | -
rxn13936: Peptidoglycan subunit synthesis | 2 Undecaprenyl-diphospho-N-acetylmuramoyl--N-acetylglucosamine-L-ala-D-glu-meso-2-6-diaminopimeloyl-D-ala-D-ala => 2 H+ + 2 Bactoprenyl diphosphate + two linked disacharide pentapeptide murein units (uncrosslinked, middle of chain) | cytosol | - | - | -
rxn14093: ATP:N-acetyl-D-hexosamine 1-phosphotransferase | ATP + N-Acetyl-D-hexosamine <=> ADP + N-Acetyl-alpha-D-hexosamine 1-phosphate | cytosol | 2.7.1.162 | - | -
rxn14132: [enzyme]-S-sulfanylcysteine:tRNA-uridine sulfurtransferase(ATP-hydrolysing) | ATP + tRNA uridine + C15812 <=> PPi + AMP + C15811 + tRNA containing s2U | cytosol | 2.8.1.4 | - | -